One subsystem of AGORA2 Bacillus wiedmannii BAG5X2 1, a genome-scale metabolic model of Bacillus wiedmannii BAG5X2 1, version 2.01: 29 reactions and 38 genes.

1. 2-Hydroxy-3-keto-5-methylthiopentenyl-1-phosphate isomerase, EC 5.3.2.5
   2-Hydroxy-3-keto-5-methylthiopentenyl-1-phosphate -> 2,3-diketo-5-methylthio-1-phosphopentane  (cytosol)
   Genes: Bacillus_wiedmannii_BAG5X2_1__.RAST.CDS.937

2. Acireductone Synthase (Homo Sapiens)
   2,3-diketo-5-methylthio-1-phosphopentane + H2O -> 1,2-Dihydroxy-5-(Methylthio)Pent-1-En-3-One + H+ + phosphate  (cytosol)
   Genes: Bacillus_wiedmannii_BAG5X2_1__.RAST.CDS.936

3. Acireductone Dixoygenase 1 (Homo Sapiens)
   1,2-Dihydroxy-5-(Methylthio)Pent-1-En-3-One + O2 -> 2-keto-4-methylthiobutyrate + Formate + H+  (cytosol)
   Genes: Bacillus_wiedmannii_BAG5X2_1__.RAST.CDS.934

4. 2-keto-4-methylthiobutyrate transamination, EC 2.6.1.5, 2.6.1.57
   2-keto-4-methylthiobutyrate + L-glutamate -> 2-Oxoglutarate + L-methionine  (cytosol)
   Genes: Bacillus_wiedmannii_BAG5X2_1__.RAST.CDS.938

5. Methionine Adenosyltransferase, EC 2.5.1.6
   ATP + H2O + L-methionine -> S-Adenosyl-L-methionine + phosphate + Diphosphate  (cytosol)
   Genes: Bacillus_wiedmannii_BAG5X2_1__.RAST.CDS.121

6. Methyltransferase, EC 2.1.1.-
   5 Methyltetrahydropteroyltri L glutamate + S-Adenosyl-L-homocysteine + H+ <-> S-Adenosyl-L-methionine + Tetrahydropteroyltri L glutamate  (cytosol)
   Genes: Bacillus_wiedmannii_BAG5X2_1__.RAST.CDS.972

7. S-Adenosyl-L-methionine DNA cytosine-5--methyltransferase
   S-Adenosyl-L-methionine + DNA cytosine -> S-Adenosyl-L-homocysteine + DNA 5-methylcytosine + H+  (cytosol)
   Genes: Bacillus_wiedmannii_BAG5X2_1__.RAST.CDS.529

8. S-adenosylhomocysteine nucleosidase reversible, EC 3.2.2.9
   S-Adenosyl-L-homocysteine + H2O <-> Adenine + S-Ribosyl-L-homocysteine  (cytosol)
   Genes: (Bacillus_wiedmannii_BAG5X2_1__.RAST.CDS.2283 or Bacillus_wiedmannii_BAG5X2_1__.RAST.CDS.2284 or Bacillus_wiedmannii_BAG5X2_1__.RAST.CDS.2604 or Bacillus_wiedmannii_BAG5X2_1__.RAST.CDS.530) and (Bacillus_wiedmannii_BAG5X2_1__.RAST.CDS.2283 or Bacillus_wiedmannii_BAG5X2_1__.RAST.CDS.2284 or Bacillus_wiedmannii_BAG5X2_1__.RAST.CDS.2604 or Bacillus_wiedmannii_BAG5X2_1__.RAST.CDS.530)

9. S-ribosylhomocysteine cleavage enzyme, EC 4.4.1.21
   S-Ribosyl-L-homocysteine -> 4,5-dihydroxy-2,3-pentanedione + L-homocysteine  (cytosol)
   Genes: Bacillus_wiedmannii_BAG5X2_1__.RAST.CDS.89

10. O-Acetyl-L-homoserine acetate-lyase, EC 2.5.1.49
   O-Acetyl-L-homoserine + Reduced thioredoxin + thiosulfate(2-) <-> Acetate + H+ + L-homocysteine + Sulfite + Oxidized thioredoxin  (cytosol)
   Genes: Bacillus_wiedmannii_BAG5X2_1__.RAST.CDS.5094 or Bacillus_wiedmannii_BAG5X2_1__.RAST.CDS.649

11. cysteine synthase (Thiosulfate), EC 2.5.1.47
   O-Acetyl-L-serine + Reduced thioredoxin + thiosulfate(2-) <-> Acetate + L-cysteine + H+ + Sulfite + Oxidized thioredoxin  (cytosol)
   Genes: Bacillus_wiedmannii_BAG5X2_1__.RAST.CDS.4951 or Bacillus_wiedmannii_BAG5X2_1__.RAST.CDS.3479

12. Cysteine Desulfhydrase, EC 4.4.1.1
   L-cysteine + H2O -> Hydrogen sulfide + Ammonium + Pyruvate  (cytosol)
   Genes: Bacillus_wiedmannii_BAG5X2_1__.RAST.CDS.532 or (Bacillus_wiedmannii_BAG5X2_1__.RAST.CDS.648 or Bacillus_wiedmannii_BAG5X2_1__.RAST.CDS.5592)

13. O-acetylhomoserine (thiol)-lyase, EC 2.5.1.49
   O-Acetyl-L-homoserine + Hydrogen sulfide -> Acetate + H+ + L-homocysteine  (cytosol)
   Genes: 1053191.3.5008.peg

14. Cystathionine Beta-Synthase, EC 4.2.1.22
   L-homocysteine + L-serine -> L-cystathionine + H2O  (cytosol)
   Genes: 1053191.3.3408_5.peg or 1053191.3.4867_5.peg or 1053191.3.519_8.peg

15. Cystathionine G-Lyase, EC 4.4.1.1
   L-cystathionine + H2O -> 2-Oxobutanoate + L-cysteine + Ammonium  (cytosol)
   Genes: Bacillus_wiedmannii_BAG5X2_1__.RAST.CDS.532

16. O-Acetyl-L-homoserine succinate-lyase (adding cysteine), EC 2.5.1.48
   O-Acetyl-L-homoserine + L-cysteine -> Acetate + L-cystathionine + H+  (cytosol)
   Genes: 1053191.3.638.peg

17. cystathionine b-lyase, EC 4.4.1.8
   L-cystathionine + H2O -> L-homocysteine + Ammonium + Pyruvate  (cytosol)
   Genes: 1053191.3.637_18.peg

18. Methionine Synthase, EC 2.1.1.13
   5-Methyltetrahydrofolate + L-homocysteine -> H+ + L-methionine + 5,6,7,8-Tetrahydrofolate  (cytosol)
   Genes: 1053191.3.640.peg

19. L-methionine-S-oxide reductase, reversible, EC 1.8.4.13, 1.8.4.14
   L-Methionine Sulfoxide + Reduced thioredoxin <-> H2O + L-methionine + Oxidized thioredoxin  (cytosol)
   Genes: Bacillus_wiedmannii_BAG5X2_1__.RAST.CDS.5067 or Bacillus_wiedmannii_BAG5X2_1__.RAST.CDS.3466

20. 5 methyltetrahydropteroyltriglutamate homocysteine S methyltransferase, EC 2.1.1.14
   5 Methyltetrahydropteroyltri L glutamate + L-homocysteine -> L-methionine + Tetrahydropteroyltri L glutamate  (cytosol)
   Genes: 1053191.3.958_18.peg

21. O-succinylhomoserine lyase reversible, EC 4.2.99.9
   L-cysteine + O-Succinyl-L-homoserine <-> L-cystathionine + H+ + Succinate  (cytosol)
   Genes: Bacillus_wiedmannii_BAG5X2_1__.RAST.CDS.649

22. cysteine synthase, EC 2.5.1.47
   O-Acetyl-L-serine + Hydrogen sulfide -> Acetate + L-cysteine + H+  (cytosol)
   Genes: 1053191.3.3408_5.peg or 1053191.3.4867_5.peg or 1053191.3.519_8.peg

23. O-succinylhomoserine lyase (H2S), irreversible, EC 4.2.99.9
   Hydrogen sulfide + O-Succinyl-L-homoserine -> H+ + L-homocysteine + Succinate  (cytosol)
   Genes: Bacillus_wiedmannii_BAG5X2_1__.RAST.CDS.5094

24. homoserine O-trans-acetylase, EC 2.3.1.31
   Acetyl-CoA + L-homoserine <-> O-Acetyl-L-homoserine + CoA  (cytosol)
   Genes: 1053191.3.150.peg

25. homoserine O-succinyltransferase, EC 2.3.1.46
   L-homoserine + Succinyl-CoA -> CoA + O-Succinyl-L-homoserine  (cytosol)
   Genes: 1053191.3.5009.peg

26. O-succinylhomoserine lyase (elimination)
   H2O + O-Succinyl-L-homoserine -> 2-Oxobutanoate + H+ + Ammonium + Succinate  (cytosol)
   Genes: Bacillus_wiedmannii_BAG5X2_1__.RAST.CDS.649

27. RE3009C
   Phosphoadenosine phosphosulfate + Reduced thioredoxin -> 2 H+ + adenosine 3,5-bismonophosphate(4-) + Sulfite + Oxidized thioredoxin  (cytosol)
   Genes: Bacillus_wiedmannii_BAG5X2_1__.RAST.CDS.3841 and Bacillus_wiedmannii_BAG5X2_1__.RAST.CDS.3841

28. Serine acetyltransferase (EC 2.3.1.30)
   Acetyl-CoA + L-serine -> O-Acetyl-L-serine + CoA  (cytosol)
   Genes: 1053191.3.5845_1.peg or 1053191.3.981_3.peg

29. L-Serine Ammonia-Lyase Ec:4.3.1.17
   L-serine -> Ammonium + Pyruvate  (cytosol)
   Genes: (Bacillus_wiedmannii_BAG5X2_1__.RAST.CDS.832 or Bacillus_wiedmannii_BAG5X2_1__.RAST.CDS.2684) and (Bacillus_wiedmannii_BAG5X2_1__.RAST.CDS.833 or Bacillus_wiedmannii_BAG5X2_1__.RAST.CDS.2683)

Subsystem: Methionine and cysteine metabolism